Pathway: Amino sugar and nucleotide sugar metabolism - Candidate division SR1 bacterium Aalborg_AAW-1
KEGG pathway srg00520
Organism: Candidate division SR1 bacterium Aalborg_AAW-1 (Prokaryotes > Bacteria > Bacteria incertae sedis > unclassified Absconditabacteria)
Projected from a reference pathway through KEGG orthologs, so not all of it need apply to this organism.
Only part of this genome's gene assignments is listed here.
Class: Metabolism > Glycan biosynthesis and metabolism

[Reactions]
- UDP-N-acetyl-alpha-D-glucosamine => UDP-N-acetyl-3-(1-carboxyvinyl)-D-glucosamine. Phosphoenolpyruvate + UDP-N-acetyl-alpha-D-glucosamine <=> UDP-N-acetyl-3-(1-carboxyvinyl)-D-glucosamine + Orthophosphate (R00660, EC 2.5.1.7). Catalysed by UDP-N-acetylglucosamine 1-carboxyvinyltransferase: murAA (XF24_00224).
- UDP-N-acetyl-3-(1-carboxyvinyl)-D-glucosamine => UDP-N-acetylmuramate. UDP-N-acetylmuramate + NAD+ <=> UDP-N-acetyl-3-(1-carboxyvinyl)-D-glucosamine + NADH + H+ (R03191, EC 1.3.1.98). Catalysed by UDP-N-acetylmuramate dehydrogenase: murB (XF24_00232).
- UDP-N-acetyl-3-(1-carboxyvinyl)-D-glucosamine => UDP-N-acetylmuramate. UDP-N-acetylmuramate + NADP+ <=> UDP-N-acetyl-3-(1-carboxyvinyl)-D-glucosamine + NADPH + H+ (R03192, EC 1.3.1.98). Catalysed by UDP-N-acetylmuramate dehydrogenase: murB.
- D-Glucose 1-phosphate <=> UDP-glucose. UTP + D-Glucose 1-phosphate <=> Diphosphate + UDP-glucose (R00289, EC 2.7.7.9). Catalysed by UTP--glucose-1-phosphate uridylyltransferase: gtaB_1 (XF24_00314), gtaB_2 (XF24_00686).
- D-Mannose 6-phosphate <=> D-Mannose 1-phosphate (R01818, EC 5.4.2.8). Catalysed by phosphomannomutase: algC (XF24_00317).
